Exchange and demand reactions in an organism or community that the file does not name
Subsystem of bin37.mdl (vicru93/Community-scale-metabolic-modelling-in-AD), a genome-scale metabolic model of an organism or community that the file does not name. It holds 60 reactions.

Boundary reactions, extracellular space, both ways: L-Lactate; L-Isoleucine; Cu2+; Mn2+; tungstate; Cl-; BIOT; Chorismate; Formate; O2; Enterobactin; H2S2O3; crotonobetaine; L-Proline; Sulfate; BET; Taurine; AMP; GMP; PPi; H2; Hg2+; Phosphate; Co2+; L-Valine; Sulfite; Pyruvate; Fe2+; Ethanol; CO2; Mg; Butyro-betaine; Pb; n-Butanol; CoA; K+; L-Glutamate; Molybdate; D-Lactate; Cd2+; Na+; H2O; fe3; Fe-enterochlin; Oxalate; H2S; ARSENOBETAINE; Tetrathionate; Acetate; Folate; L-Tryptophan; H+; Zn2+; NH3; L-Methionine; Methane; Acetaldehyde; L-Leucine.
Boundary reactions, cytosol, leaves the system: glycogen(n-1); Biomass.